Metabolic pathways - Microcystis protocystis (part 2 of 3)
KEGG pathway mprc01100
Organism: Microcystis protocystis (Prokaryotes > Bacteria > Cyanobacteriota > Microcystis)
Genes are placed on KEGG's reference pathway by orthology. The organism may not use every step.
Only part of this genome's gene assignments is listed here.

[Leucine biosynthesis, 2-oxoisovalerate => 2-oxoisocaproate (module M00432, complete in this genome)]
(3) (2R,3S)-3-Isopropylmalate <=> 4-Methyl-2-oxopentanoate. Reaction R04426 then R01652.

[CAM (Crassulacean acid metabolism), dark (module M00168, complete in this genome)]
(1) Phosphoenolpyruvate + CO2 <=> Oxaloacetate. Orthophosphate + Oxaloacetate <=> H2O + Phosphoenolpyruvate + CO2 (R00345, EC 4.1.1.31). Catalysed by phosphoenolpyruvate carboxylase: ppc (ACQY1X_07050).
(2) Oxaloacetate <=> (S)-Malate. (S)-Malate + NAD+ <=> Oxaloacetate + NADH + H+ (R00342, EC 1.1.1.37). Catalysed by malate dehydrogenase: mdh (ACQY1X_21995).

[Proline degradation, proline => glutamate (module M00970, complete in this genome)]
(1) L-Proline <=> (S)-1-Pyrroline-5-carboxylate. L-Proline + Quinone <=> (S)-1-Pyrroline-5-carboxylate + Hydroquinone (R01253, EC 1.5.5.2). Catalysed by RHH-type transcriptional regulator, proline utilization regulon repressor / proline dehydrogenase / delta 1-pyrroline-5-carboxylate dehydrogenase: pruA (ACQY1X_02625).
(2) (S)-1-Pyrroline-5-carboxylate <=> L-Glutamate 5-semialdehyde. L-Glutamate 5-semialdehyde <=> (S)-1-Pyrroline-5-carboxylate + H2O (R03314). Non-enzymatic.
(3) L-Glutamate 5-semialdehyde <=> L-Glutamate. L-Glutamate 5-semialdehyde + NADP+ + H2O <=> L-Glutamate + NADPH + H+ (R13148, EC 1.2.1.88). Catalysed by RHH-type transcriptional regulator, proline utilization regulon repressor / proline dehydrogenase / delta 1-pyrroline-5-carboxylate dehydrogenase: pruA.

[Zeaxanthin biosynthesis, lycopene => beta-carotene => zeaxanthin (module M01045, complete in this genome)]
(1) Lycopene <=> gamma-Carotene. Reaction R05341.
(2) gamma-Carotene <=> beta-Carotene. Reaction R03824.
(3) beta-Carotene => beta-Cryptoxanthin. beta-Carotene + 2 Reduced ferredoxin + H+ + Oxygen <=> beta-Cryptoxanthin + 2 Oxidized ferredoxin + H2O (R07558, EC 1.14.13.-). Catalysed by beta-carotene hydroxylase: crtR (ACQY1X_15625).
(4) beta-Cryptoxanthin => Zeaxanthin. beta-Cryptoxanthin + 2 Reduced ferredoxin + H+ + Oxygen <=> Zeaxanthin + 2 Oxidized ferredoxin + H2O (R07559, EC 1.14.13.-). Catalysed by beta-carotene hydroxylase: crtR.

[Reductive pentose phosphate cycle (Calvin cycle) (module M00165, partly present)]
(1) CO2 + D-Ribulose 1,5-bisphosphate <=> 3-Phospho-D-glycerate. D-Ribulose 1,5-bisphosphate + CO2 + H2O <=> 2 3-Phospho-D-glycerate (R00024, EC 4.1.1.39). Catalysed by ribulose-bisphosphate carboxylase small chain: ACQY1X_07450.
(2) 3-Phospho-D-glycerate <=> 3-Phospho-D-glyceroyl phosphate. Reaction R01512 (ACQY1X_01875), as in step 4 of module M00003.
(3) 3-Phospho-D-glyceroyl phosphate <=> D-Glyceraldehyde 3-phosphate. Reaction R01061 (gap), as in step 5 of module M00003.
(4) D-Glyceraldehyde 3-phosphate <=> Glycerone phosphate. Reaction R01015 (tpiA), as in step 6 of module M00003.
(5) D-Glyceraldehyde 3-phosphate + Glycerone phosphate <=> D-Fructose 1,6-bisphosphate. Reaction R01068 (fba), as in step 7 of module M00003.
(6) D-Fructose 1,6-bisphosphate <=> D-Fructose 6-phosphate. Reaction R00762 (fbp, glpX), as in step 8 of module M00003.
(7) D-Fructose 6-phosphate + D-Glyceraldehyde 3-phosphate <=> D-Erythrose 4-phosphate + D-Xylulose 5-phosphate. Reaction R01067 (tkt), as in step 1 of module M00007.
(8) D-Erythrose 4-phosphate + Glycerone phosphate <=> Sedoheptulose 1,7-bisphosphate. Sedoheptulose 1,7-bisphosphate <=> Glycerone phosphate + D-Erythrose 4-phosphate (R01829, EC 4.1.2.13). Catalysed by fructose-bisphosphate aldolase, class II: fba.
(9) From the product of step 7: D-Erythrose 4-phosphate + D-Fructose 6-phosphate <=> Sedoheptulose 7-phosphate + D-Glyceraldehyde 3-phosphate. Reaction R08575.
(10) From the product of step 8: Sedoheptulose 1,7-bisphosphate <=> Sedoheptulose 7-phosphate. Sedoheptulose 1,7-bisphosphate + H2O <=> Sedoheptulose 7-phosphate + Orthophosphate (R01845, EC 3.1.3.11, 3.1.3.37). Catalysed by fructose-1,6-bisphosphatase II / sedoheptulose-1,7-bisphosphatase: glpX.
(11) Sedoheptulose 7-phosphate + D-Glyceraldehyde 3-phosphate <=> D-Ribose 5-phosphate + D-Xylulose 5-phosphate. Reaction R01641 (tkt), as in step 3 of module M00007.
(12) D-Ribose 5-phosphate <=> D-Ribulose 5-phosphate. Reaction R01056 (rpiA), as in step 5 of module M00007.
(13) From the product of step 11: D-Xylulose 5-phosphate <=> D-Ribulose 5-phosphate. Reaction R01529.
(14) D-Ribulose 5-phosphate <=> D-Ribulose 1,5-bisphosphate. Reaction R01523.

[Citrate cycle (TCA cycle, Krebs cycle) (module M00009, partly present)]
(1) Acetyl-CoA + Oxaloacetate <=> Citrate. Reaction R00351.
(2) Citrate <=> Isocitrate. Reaction R01325 (acnB), as in step 2 of module M00010. Then: Reaction R01900 (acnB), as in step 2 of module M00010. Alternatively: Reaction R01324 (acnB), as in step 2 of module M00010.
(3) Isocitrate <=> 2-Oxoglutarate. Reaction R01899 (ACQY1X_10210), as in step 3 of module M00010. Then: Reaction R00268 (ACQY1X_10210), as in step 3 of module M00010. Alternatively: Reaction R00267 (ACQY1X_10210), as in step 3 of module M00010.
(4) 2-Oxoglutarate + Enzyme N6-(lipoyl)lysine => [Dihydrolipoyllysine-residue succinyltransferase] S-succinyldihydrolipoyllysine. Reaction R00621 then R03316 or R01700.
(5) [Dihydrolipoyllysine-residue succinyltransferase] S-succinyldihydrolipoyllysine => Succinyl-CoA + Enzyme N6-(dihydrolipoyl)lysine. Reaction R02570.
(6) Enzyme N6-(dihydrolipoyl)lysine <=> Enzyme N6-(lipoyl)lysine. Reaction R07618 (lpdA), as in step 4 of module M00307.
(7) Succinyl-CoA <=> Succinate. Reaction R00405 or R00432 or R00727 or R10343.
(8) Succinate <=> Fumarate. Quinone + Succinate <=> Hydroquinone + Fumarate (R02164, EC 1.3.5.1). Catalysed by succinate dehydrogenase flavoprotein subunit: ACQY1X_04930.
(9) Fumarate <=> (S)-Malate. (S)-Malate <=> Fumarate + H2O (R01082, EC 4.2.1.2). Catalysed by fumarate hydratase, class II: fumC (ACQY1X_09250).
(10) (S)-Malate <=> Oxaloacetate. Reaction R00342 (mdh), as in step 2 of module M00168.

[Histidine biosynthesis, PRPP => histidine (module M00026, partly present)]
(1) 5-Phospho-alpha-D-ribose 1-diphosphate <=> 1-(5-Phospho-D-ribosyl)-ATP. 1-(5-Phospho-D-ribosyl)-ATP + Diphosphate <=> ATP + 5-Phospho-alpha-D-ribose 1-diphosphate (R01071, EC 2.4.2.17). Catalysed by ATP phosphoribosyltransferase: hisG (ACQY1X_05675).
(2) 1-(5-Phospho-D-ribosyl)-ATP <=> Phosphoribosyl-AMP. 1-(5-Phospho-D-ribosyl)-ATP + H2O <=> Phosphoribosyl-AMP + Diphosphate (R04035, EC 3.6.1.31). Catalysed by phosphoribosyl-AMP cyclohydrolase / phosphoribosyl-ATP pyrophosphohydrolase: hisIE (ACQY1X_08315).
(3) Phosphoribosyl-AMP <=> 5-(5-Phospho-D-ribosylaminoformimino)-1-(5-phosphoribosyl)-imidazole-4-carboxamide. Phosphoribosyl-AMP + H2O <=> 5-(5-Phospho-D-ribosylaminoformimino)-1-(5-phosphoribosyl)-imidazole-4-carboxamide (R04037, EC 3.5.4.19). Catalysed by phosphoribosyl-AMP cyclohydrolase / phosphoribosyl-ATP pyrophosphohydrolase: hisIE.
(4) 5-(5-Phospho-D-ribosylaminoformimino)-1-(5-phosphoribosyl)-imidazole-4-carboxamide <=> N-(5'-Phospho-D-1'-ribulosylformimino)-5-amino-1-(5''-phospho-D-ribosyl)-4-imidazolecarboxamide. Reaction R04640.
(5) N-(5'-Phospho-D-1'-ribulosylformimino)-5-amino-1-(5''-phospho-D-ribosyl)-4-imidazolecarboxamide <=> D-erythro-1-(Imidazol-4-yl)glycerol 3-phosphate. N-(5'-Phospho-D-1'-ribulosylformimino)-5-amino-1-(5''-phospho-D-ribosyl)-4-imidazolecarboxamide + L-Glutamine <=> D-erythro-1-(Imidazol-4-yl)glycerol 3-phosphate + 1-(5'-Phosphoribosyl)-5-amino-4-imidazolecarboxamide + L-Glutamate (R04558, EC 4.3.2.10). Catalysed by imidazole glycerol-phosphate synthase subunit HisF: hisF (ACQY1X_23625); imidazole glycerol-phosphate synthase subunit HisH: hisH (ACQY1X_04710).
(6) D-erythro-1-(Imidazol-4-yl)glycerol 3-phosphate <=> 3-(Imidazol-4-yl)-2-oxopropyl phosphate. Reaction R03457.
(7) 3-(Imidazol-4-yl)-2-oxopropyl phosphate <=> L-Histidinol phosphate. L-Histidinol phosphate + 2-Oxoglutarate <=> 3-(Imidazol-4-yl)-2-oxopropyl phosphate + L-Glutamate (R03243, EC 2.6.1.9). Catalysed by histidinol-phosphate aminotransferase: hisC (ACQY1X_10530).
(8) L-Histidinol phosphate <=> L-Histidinol. Reaction R03013.
(9) L-Histidinol <=> L-Histidinal. L-Histidinol + NAD+ <=> L-Histidinal + NADH + H+ (R03012, EC 1.1.1.23). Catalysed by histidinol dehydrogenase: hisD (ACQY1X_07190), hisD (ACQY1X_21030).
(10) L-Histidinal <=> L-Histidine. L-Histidinal + H2O + NAD+ <=> L-Histidine + NADH + H+ (R01163, EC 1.1.1.23). Catalysed by histidinol dehydrogenase: hisD.

[Cobalamin biosynthesis, cobyrinate a,c-diamide => cobalamin (module M00122, partly present)]
(1) Cob(II)yrinate a,c diamide <=> Adenosyl cobyrinate a,c diamide. 2 ATP + 2 Cob(II)yrinate a,c diamide + [Reduced NADPH---hemoprotein reductase] <=> 2 Triphosphate + 2 Adenosyl cobyrinate a,c diamide + [Oxidized NADPH---hemoprotein reductase] (R12184, EC 2.5.1.17). Catalysed by cob(I)alamin adenosyltransferase: cobO (ACQY1X_18930).
(2) Adenosyl cobyrinate a,c diamide <=> Adenosyl cobyrinate hexaamide. Adenosyl cobyrinate a,c diamide + 4 L-Glutamine + 4 ATP + 4 H2O <=> Adenosyl cobyrinate hexaamide + 4 L-Glutamate + 4 Orthophosphate + 4 ADP (R05225, EC 6.3.5.10). Catalysed by adenosylcobyric acid synthase: cobQ (ACQY1X_06495).
(3) Adenosyl cobyrinate hexaamide <=> Adenosyl cobinamide. Reaction R07302.
(4) Adenosyl cobinamide <=> Adenosyl cobinamide phosphate. Adenosyl cobinamide + ATP <=> Adenosyl cobinamide phosphate + ADP (R05221, EC 2.7.1.156). Catalysed by adenosylcobinamide kinase / adenosylcobinamide-phosphate guanylyltransferase: cobU (ACQY1X_04130). Alternatively: Adenosyl cobinamide + GTP <=> Adenosyl cobinamide phosphate + GDP (R06558, EC 2.7.1.156). Catalysed by adenosylcobinamide kinase / adenosylcobinamide-phosphate guanylyltransferase: cobU.
(5) Adenosyl cobinamide phosphate <=> Adenosine-GDP-cobinamide. Adenosyl cobinamide phosphate + GTP <=> Adenosine-GDP-cobinamide + Diphosphate (R05222, EC 2.7.7.62). Catalysed by adenosylcobinamide kinase / adenosylcobinamide-phosphate guanylyltransferase: cobU.
(6) New starting compound: Dimethylbenzimidazole <=> N1-(5-Phospho-alpha-D-ribosyl)-5,6-dimethylbenzimidazole. Reaction R04148.
(7) N1-(5-Phospho-alpha-D-ribosyl)-5,6-dimethylbenzimidazole <=> alpha-Ribazole. Reaction R04594.
(8) Adenosine-GDP-cobinamide + alpha-Ribazole <=> Cobamide coenzyme. Cobamide coenzyme + GMP <=> Adenosine-GDP-cobinamide + alpha-Ribazole (R05223, EC 2.7.8.26). Catalysed by adenosylcobinamide-GDP ribazoletransferase: cobS (ACQY1X_21125).

[Shikimate pathway, phosphoenolpyruvate + erythrose-4P => chorismate (module M00022, partly present)]
(1) Phosphoenolpyruvate + D-Erythrose 4-phosphate <=> 2-Dehydro-3-deoxy-D-arabino-heptonate 7-phosphate. Phosphoenolpyruvate + D-Erythrose 4-phosphate + H2O <=> 2-Dehydro-3-deoxy-D-arabino-heptonate 7-phosphate + Orthophosphate (R01826, EC 2.5.1.54). Catalysed by 3-deoxy-7-phosphoheptulonate synthase: aroF (ACQY1X_22410).
(2) 2-Dehydro-3-deoxy-D-arabino-heptonate 7-phosphate <=> 3-Dehydroquinate. 2-Dehydro-3-deoxy-D-arabino-heptonate 7-phosphate <=> 3-Dehydroquinate + Orthophosphate (R03083, EC 4.2.3.4). Catalysed by 3-dehydroquinate synthase: aroB (ACQY1X_00565).
(3) 3-Dehydroquinate <=> 3-Dehydroshikimate. 3-Dehydroquinate <=> 3-Dehydroshikimate + H2O (R03084, EC 4.2.1.10). Catalysed by 3-dehydroquinate dehydratase II: aroQ (ACQY1X_11780).
(4) 3-Dehydroshikimate <=> Shikimate. Reaction R02413.
(5) Shikimate <=> Shikimate 3-phosphate. Reaction R02412.
(6) Shikimate 3-phosphate <=> 5-O-(1-Carboxyvinyl)-3-phosphoshikimate. Phosphoenolpyruvate + Shikimate 3-phosphate <=> Orthophosphate + 5-O-(1-Carboxyvinyl)-3-phosphoshikimate (R03460, EC 2.5.1.19). Catalysed by 3-phosphoshikimate 1-carboxyvinyltransferase: aroA (ACQY1X_00135).
(7) 5-O-(1-Carboxyvinyl)-3-phosphoshikimate <=> Chorismate. 5-O-(1-Carboxyvinyl)-3-phosphoshikimate <=> Chorismate + Orthophosphate (R01714, EC 4.2.3.5). Catalysed by chorismate synthase: aroC (ACQY1X_17890).

[Deoxyribonucleotide biosynthesis, ADP/GDP/CDP/UDP => dATP/dGTP/dCTP/dUTP (module M00053, partly present)]
(1) ADP <=> dADP. Reaction R02017.
(2) dADP <=> dATP. ATP + dADP <=> ADP + dATP (R01137, EC 2.7.4.6). Catalysed by nucleoside-diphosphate kinase: ndk.
(3) New starting compound: GDP <=> dGDP. Reaction R02019.
(4) dGDP <=> dGTP. ATP + dGDP <=> ADP + dGTP (R01857, EC 2.7.4.6). Catalysed by nucleoside-diphosphate kinase: ndk.
(5) New starting compound: CDP <=> dCDP. Reaction R02024.
(6) dCDP <=> dCTP. ATP + dCDP <=> ADP + dCTP (R02326, EC 2.7.4.6). Catalysed by nucleoside-diphosphate kinase: ndk.
(7) New starting compound: UDP <=> dUDP. Reaction R02018.
(8) dUDP <=> dUTP. ATP + dUDP <=> ADP + dUTP (R02331, EC 2.7.4.6). Catalysed by nucleoside-diphosphate kinase: ndk.

[Phenylalanine biosynthesis, chorismate => phenylpyruvate => phenylalanine (module M00024, partly present)]
(1) Chorismate <=> Prephenate (R01715, EC 5.4.99.5). Catalysed by chorismate mutase: aroH (ACQY1X_08390).
(2) Prephenate <=> Phenylpyruvate. Prephenate <=> Phenylpyruvate + H2O + CO2 (R01373, EC 4.2.1.51). Catalysed by prephenate dehydratase: pheA (ACQY1X_21380).
(3) Phenylpyruvate <=> L-Phenylalanine. L-Phenylalanine + 2-Oxoglutarate <=> Phenylpyruvate + L-Glutamate (R00694, EC 2.6.1.9). Catalysed by histidinol-phosphate aminotransferase: hisC.

[Guanine ribonucleotide biosynthesis, IMP => GDP,GTP (module M00050, partly present)]
(1) IMP <=> Xanthosine 5'-phosphate. Reaction R01130.
(2) Xanthosine 5'-phosphate <=> GMP. ATP + Xanthosine 5'-phosphate + Ammonia <=> AMP + Diphosphate + GMP (R01230, EC 6.3.5.2). Catalysed by GMP synthase (glutamine-hydrolysing): guaA (ACQY1X_18170). Alternatively: ATP + Xanthosine 5'-phosphate + L-Glutamine + H2O <=> AMP + Diphosphate + GMP + L-Glutamate (R01231, EC 6.3.5.2). Catalysed by GMP synthase (glutamine-hydrolysing): guaA.
(3) GMP <=> GDP. Reaction R00332.
(4) GDP <=> GTP. ATP + GDP <=> ADP + GTP (R00330, EC 2.7.4.6). Catalysed by nucleoside-diphosphate kinase: ndk.

[C1-unit interconversion, prokaryotes (module M00140, partly present)]
(1) Tetrahydrofolate <=> 5,10-Methylenetetrahydrofolate. 5,10-Methylenetetrahydrofolate + Glycine + H2O <=> Tetrahydrofolate + L-Serine (R00945, EC 2.1.2.1). Catalysed by glycine hydroxymethyltransferase: glyA (ACQY1X_07055).
(2) 5,10-Methylenetetrahydrofolate <=> 5,10-Methenyltetrahydrofolate. 5,10-Methylenetetrahydrofolate + NADP+ <=> 5,10-Methenyltetrahydrofolate + NADPH (R01220, EC 1.5.1.5). Catalysed by methylenetetrahydrofolate dehydrogenase (NADP+) / methenyltetrahydrofolate cyclohydrolase: folD (ACQY1X_01020).
(3) 5,10-Methenyltetrahydrofolate <=> 10-Formyltetrahydrofolate. 5,10-Methenyltetrahydrofolate + H2O <=> 10-Formyltetrahydrofolate + H+ (R01655, EC 3.5.4.9). Catalysed by methylenetetrahydrofolate dehydrogenase (NADP+) / methenyltetrahydrofolate cyclohydrolase: folD.
(4) 10-Formyltetrahydrofolate <=> Tetrahydrofolate. Reaction R00943.

[Glycine cleavage system (module M00621, partly present)]
(1) Glycine + Lipoylprotein <=> [Protein]-S8-aminomethyldihydrolipoyllysine + CO2. Reaction R03425.
(2) [Protein]-S8-aminomethyldihydrolipoyllysine + Tetrahydrofolate <=> Dihydrolipoylprotein + 5,10-Methylenetetrahydrofolate + Ammonia (R04125, EC 2.1.2.10). Catalysed by glycine cleavage system T protein (aminomethyltransferase): gcvT (ACQY1X_11645).
(3) Dihydrolipoylprotein <=> Lipoylprotein. Dihydrolipoylprotein + NAD+ <=> Lipoylprotein + NADH + H+ (R03815, EC 1.8.1.4). Catalysed by dihydrolipoyl dehydrogenase: lpdA.
(4) From the substrate of step 2: Glycine + Tetrahydrofolate <=> Ammonia + 5,10-Methylenetetrahydrofolate. Glycine + Tetrahydrofolate + NAD+ <=> 5,10-Methylenetetrahydrofolate + Ammonia + CO2 + NADH + H+ (R01221, EC 1.4.1.27). Catalysed by dihydrolipoyl dehydrogenase: lpdA; glycine cleavage system T protein (aminomethyltransferase): gcvT; glycine cleavage system H protein: gcvH (ACQY1X_20740).

[Methionine degradation (module M00035, partly present)]
(1) L-Methionine <=> S-Adenosyl-L-methionine. Orthophosphate + Diphosphate + S-Adenosyl-L-methionine <=> ATP + L-Methionine + H2O (R00177, EC 2.5.1.6). Catalysed by S-adenosylmethionine synthetase: metK (ACQY1X_03615).
(2) S-Adenosyl-L-methionine <=> S-Adenosyl-L-homocysteine. Reaction R04858.
(3) S-Adenosyl-L-homocysteine <=> L-Homocysteine. S-Adenosyl-L-homocysteine + H2O <=> Adenosine + L-Homocysteine (R00192, EC 3.13.2.1). Catalysed by adenosylhomocysteinase: ahcY (ACQY1X_04795).
(4) L-Serine + L-Homocysteine <=> L-Cystathionine. Reaction R01290.

[Polyamine biosynthesis, arginine => agmatine => putrescine => spermidine (module M00133, partly present)]
(1) L-Arginine <=> Agmatine. L-Arginine <=> Agmatine + CO2 (R00566, EC 4.1.1.19). Catalysed by arginine decarboxylase: speA (ACQY1X_01050).
(2) Agmatine <=> Putrescine. Reaction R01157.
(3) New starting compound: S-Adenosyl-L-methionine <=> S-Adenosylmethioninamine. S-Adenosyl-L-methionine + H+ <=> S-Adenosylmethioninamine + CO2 (R00178, EC 4.1.1.50). Catalysed by S-adenosylmethionine decarboxylase: speD (ACQY1X_17800).
(4) S-Adenosylmethioninamine + Putrescine <=> Spermidine. Reaction R01920.

[Proline biosynthesis, glutamate => proline (module M00015, partly present)]
(1) L-Glutamate <=> L-Glutamyl 5-phosphate. ATP + L-Glutamate <=> ADP + L-Glutamyl 5-phosphate (R00239, EC 2.7.2.11). Catalysed by glutamate 5-kinase: proB (ACQY1X_11225).
(2) L-Glutamyl 5-phosphate <=> L-Glutamate 5-semialdehyde. Reaction R03313.
(3) L-Glutamate 5-semialdehyde <=> (S)-1-Pyrroline-5-carboxylate. L-Glutamate 5-semialdehyde <=> (S)-1-Pyrroline-5-carboxylate + H2O (R03314). Non-enzymatic.
(4) (S)-1-Pyrroline-5-carboxylate <=> L-Proline. L-Proline + NADP+ <=> (S)-1-Pyrroline-5-carboxylate + NADPH + H+ (R01251, EC 1.5.1.2). Catalysed by pyrroline-5-carboxylate reductase: proC (ACQY1X_13090).

[Further reactions]
* 3-Oxohexanoyl-CoA <=> Butanoyl-CoA + Acetyl-CoA. Acetyl-CoA + Butanoyl-CoA <=> CoA + 3-Oxohexanoyl-CoA (R01177, EC 2.3.1.9). Catalysed by acetyl-CoA C-acetyltransferase: phaA (ACQY1X_18440).
* Acetoacetyl-CoA <=> Acetyl-CoA. 2 Acetyl-CoA <=> CoA + Acetoacetyl-CoA (R00238, EC 2.3.1.9). Catalysed by acetyl-CoA C-acetyltransferase: phaA.
* Acetyl-CoA <=> Malonyl-CoA. ATP + Acetyl-CoA + HCO3- <=> ADP + Orthophosphate + Malonyl-CoA (R00742, EC 6.4.1.2). Catalysed by acetyl-CoA carboxylase, biotin carboxylase subunit: accC (ACQY1X_07185); acetyl-CoA carboxylase carboxyl transferase subunit beta: accD (ACQY1X_06230); acetyl-CoA carboxylase biotin carboxyl carrier protein: accB (ACQY1X_06450).
* Acetaldehyde <=> Acetyl-CoA. Acetaldehyde + CoA + NAD+ <=> Acetyl-CoA + NADH + H+ (R00228, EC 1.2.1.10). Catalysed by acetaldehyde dehydrogenase / alcohol dehydrogenase: adhE (ACQY1X_21255).
* 7,8-Dihydroneopterin <=> 6-(Hydroxymethyl)-7,8-dihydropterin. 7,8-Dihydroneopterin <=> Glycolaldehyde + 6-(Hydroxymethyl)-7,8-dihydropterin (R03504, EC 4.1.2.25). Catalysed by 7,8-dihydroneopterin aldolase/epimerase/oxygenase: folB (ACQY1X_03570).
* 6-(Hydroxymethyl)-7,8-dihydropterin <=> 6-Hydroxymethyl-7,8-dihydropterin diphosphate. ATP + 6-(Hydroxymethyl)-7,8-dihydropterin <=> AMP + 6-Hydroxymethyl-7,8-dihydropterin diphosphate (R03503, EC 2.7.6.3). Catalysed by 2-amino-4-hydroxy-6-hydroxymethyldihydropteridine diphosphokinase: folK (ACQY1X_17675).
* 6-(Hydroxymethyl)-7,8-dihydropterin <=> Dihydropteroate. 6-(Hydroxymethyl)-7,8-dihydropterin + 4-Aminobenzoate <=> Dihydropteroate + H2O (R03066, EC 2.5.1.15). Catalysed by dihydropteroate synthase: folP (ACQY1X_09195).
* 6-Hydroxymethyl-7,8-dihydropterin diphosphate <=> Dihydropteroate. 6-Hydroxymethyl-7,8-dihydropterin diphosphate + 4-Aminobenzoate <=> Diphosphate + Dihydropteroate (R03067, EC 2.5.1.15). Catalysed by dihydropteroate synthase: folP.
* S-Methyl-5-thio-D-ribose 1-phosphate <=> S-Methyl-5-thio-D-ribulose 1-phosphate (R04420, EC 5.3.1.23). Catalysed by methylthioribose-1-phosphate isomerase: mtnA (ACQY1X_09270).
* S-Methyl-5-thio-D-ribulose 1-phosphate <=> 2,3-Diketo-5-methylthiopentyl-1-phosphate. S-Methyl-5-thio-D-ribulose 1-phosphate <=> 2,3-Diketo-5-methylthiopentyl-1-phosphate + H2O (R07392, EC 4.2.1.109). Catalysed by methylthioribulose-1-phosphate dehydratase: mtnB (ACQY1X_22985).
* Uroporphyrinogen III <=> Precorrin 2. 2 S-Adenosyl-L-methionine + Uroporphyrinogen III <=> 2 S-Adenosyl-L-homocysteine + Precorrin 2 (R03194, EC 2.1.1.107). Catalysed by uroporphyrin-III C-methyltransferase: cobA (ACQY1X_15740); uroporphyrinogen III methyltransferase / synthase: cobA.
* Cobalt-sirohydrochlorin <=> Cobalt-factor III. Cobalt-sirohydrochlorin + S-Adenosyl-L-methionine <=> Cobalt-factor III + S-Adenosyl-L-homocysteine (R05808, EC 2.1.1.151). Catalysed by precorrin-2/cobalt-factor-2 C20-methyltransferase: cobI (ACQY1X_03990).
* Cobalt-factor III <=> Cobalt-precorrin 4. S-Adenosyl-L-methionine + Cobalt-factor III + Reduced acceptor <=> S-Adenosyl-L-homocysteine + Cobalt-precorrin 4 + Acceptor (R11580, EC 2.1.1.272). Catalysed by cobalt-precorrin 5A hydrolase / cobalt-factor III methyltransferase / precorrin-3B C17-methyltransferase: cobJ (ACQY1X_08000).
* Cobalt-precorrin 4 <=> Cobalt-precorrin 5A. Cobalt-precorrin 4 + S-Adenosyl-L-methionine <=> Cobalt-precorrin 5A + S-Adenosyl-L-homocysteine (R05810, EC 2.1.1.271). Catalysed by precorrin-4/cobalt-precorrin-4 C11-methyltransferase: cobM (ACQY1X_08770).
* Cobalt-precorrin 5A <=> Cobalt-precorrin 5B. Cobalt-precorrin 5A + H2O <=> Cobalt-precorrin 5B + Acetaldehyde (R07772, EC 3.7.1.12). Catalysed by cobalt-precorrin 5A hydrolase / cobalt-factor III methyltransferase / precorrin-3B C17-methyltransferase: cobJ.
* Cobalt-precorrin 5B <=> Cobalt-precorrin 6. Cobalt-precorrin 5B + S-Adenosyl-L-methionine <=> Cobalt-precorrin 6 + S-Adenosyl-L-homocysteine (R07773, EC 2.1.1.195). Catalysed by cobalt-precorrin-5B (C1)-methyltransferase: cbiD (ACQY1X_18175).
* Cobalt-dihydro-precorrin 6 <=> Cobalt-precorrin 7. Cobalt-dihydro-precorrin 6 + S-Adenosyl-L-methionine <=> Cobalt-precorrin 7 + S-Adenosyl-L-homocysteine + CO2 (R07774, EC 2.1.1.196). Catalysed by precorrin-6B C5,15-methyltransferase / cobalt-precorrin-6B C5,C15-methyltransferase: cbiE (ACQY1X_03955).
* Cobalt-precorrin 7 <=> Cobalt-precorrin 8. Cobalt-precorrin 7 + S-Adenosyl-L-methionine <=> Cobalt-precorrin 8 + S-Adenosyl-L-homocysteine (R07775, EC 2.1.1.289). Catalysed by precorrin-6B C5,15-methyltransferase / cobalt-precorrin-6B C5,C15-methyltransferase: cbiE.
* 15-cis-Phytoene <=> 15,9'-dicis-Phytofluene. 15-cis-Phytoene + Plastoquinone <=> 15,9'-dicis-Phytofluene + Plastoquinol (R09653, EC 1.3.5.5). Catalysed by 15-cis-phytoene desaturase: pds (ACQY1X_04355).
* 15,9'-dicis-Phytofluene <=> 9,15,9'-tricis-zeta-Carotene. 15,9'-dicis-Phytofluene + Plastoquinone <=> 9,15,9'-tricis-zeta-Carotene + Plastoquinol (R09654, EC 1.3.5.5). Catalysed by 15-cis-phytoene desaturase: pds.
* 9,9'-dicis-zeta-Carotene <=> 7,9,9'-tricis-Neurosporene. 9,9'-dicis-zeta-Carotene + Quinone <=> 7,9,9'-tricis-Neurosporene + Hydroquinone (R09656, EC 1.3.5.6). Catalysed by zeta-carotene desaturase: zds (ACQY1X_23700).
* 7,9,9'-tricis-Neurosporene <=> 7,9,7',9'-tetracis-Lycopene. 7,9,9'-tricis-Neurosporene + Quinone <=> 7,9,7',9'-tetracis-Lycopene + Hydroquinone (R09658, EC 1.3.5.6). Catalysed by zeta-carotene desaturase: zds.
* all-trans-Phytofluene <=> all-trans-zeta-Carotene. all-trans-Phytofluene + Acceptor <=> all-trans-zeta-Carotene + Reduced acceptor (R04787, EC 1.3.5.5). Catalysed by 15-cis-phytoene desaturase: pds.
* all-trans-zeta-Carotene <=> all-trans-Neurosporene. all-trans-zeta-Carotene + Reduced acceptor + Oxygen <=> all-trans-Neurosporene + 2 H2O + Acceptor (R04798, EC 1.3.5.6). Catalysed by zeta-carotene desaturase: zds.
* all-trans-Neurosporene <=> Lycopene. all-trans-Neurosporene + Reduced acceptor + Oxygen <=> Lycopene + Acceptor + 2 H2O (R04800, EC 1.3.5.6). Catalysed by zeta-carotene desaturase: zds.
* Isochorismate <=> 2-Succinyl-5-enolpyruvyl-6-hydroxy-3-cyclohexene-1-carboxylate. Isochorismate + 2-Oxoglutarate <=> 2-Succinyl-5-enolpyruvyl-6-hydroxy-3-cyclohexene-1-carboxylate + CO2 (R08165, EC 2.2.1.9). Catalysed by 2-succinyl-5-enolpyruvyl-6-hydroxy-3-cyclohexene-1-carboxylate synthase: menD (ACQY1X_07775).
* 2-Succinylbenzoyl-CoA <=> 1,4-Dihydroxy-2-naphthoyl-CoA. 2-Succinylbenzoyl-CoA <=> 1,4-Dihydroxy-2-naphthoyl-CoA + H2O (R07263, EC 4.1.3.36). Catalysed by naphthoate synthase: menB (ACQY1X_13475).
* 2-Carboxy-1,4-naphthoquinone + Phytyl diphosphate <=> 2-Phytyl-1,4-naphthoquinone. Phytyl diphosphate + 2-Carboxy-1,4-naphthoquinone <=> 2-Phytyl-1,4-naphthoquinone + Diphosphate + CO2 (R12255, EC 2.5.1.130). Catalysed by 2-carboxy-1,4-naphthoquinone phytyltransferase: menA (ACQY1X_19515).
* Demethylphylloquinol <=> Phylloquinol. Demethylphylloquinol + S-Adenosyl-L-methionine <=> Phylloquinol + S-Adenosyl-L-homocysteine (R04994, EC 2.1.1.329). Catalysed by demethylphylloquinol methyltransferase: ubiE (ACQY1X_02810).
* Precorrin 2 <=> Precorrin 3A. S-Adenosyl-L-methionine + Precorrin 2 <=> S-Adenosyl-L-homocysteine + Precorrin 3A + H+ (R03948, EC 2.1.1.130). Catalysed by precorrin-2/cobalt-factor-2 C20-methyltransferase: cobI.
* Precorrin 3B <=> Precorrin 4. S-Adenosyl-L-methionine + Precorrin 3B <=> S-Adenosyl-L-homocysteine + Precorrin 4 (R05180, EC 2.1.1.131). Catalysed by cobalt-precorrin 5A hydrolase / cobalt-factor III methyltransferase / precorrin-3B C17-methyltransferase: cobJ.
* Precorrin 4 <=> Precorrin 5. S-Adenosyl-L-methionine + Precorrin 4 <=> S-Adenosyl-L-homocysteine + Precorrin 5 (R05181, EC 2.1.1.133). Catalysed by precorrin-4/cobalt-precorrin-4 C11-methyltransferase: cobM.
* Precorrin 6Y <=> Precorrin 8X. 2 S-Adenosyl-L-methionine + Precorrin 6Y <=> 2 S-Adenosyl-L-homocysteine + Precorrin 8X + CO2 (R05149, EC 2.1.1.132). Catalysed by precorrin-6B C5,15-methyltransferase / cobalt-precorrin-6B C5,C15-methyltransferase: cbiE.
* UDP-N-acetyl-alpha-D-glucosamine <=> UDP-3-O-(3-hydroxytetradecanoyl)-N-acetylglucosamine. (3R)-3-Hydroxytetradecanoyl-[acyl-carrier protein] + UDP-N-acetyl-alpha-D-glucosamine <=> Acyl-carrier protein + UDP-3-O-(3-hydroxytetradecanoyl)-N-acetylglucosamine (R04567, EC 2.3.1.129). Catalysed by UDP-N-acetylglucosamine acyltransferase: lpxA (ACQY1X_06985).
* UDP-3-O-(3-hydroxytetradecanoyl)-N-acetylglucosamine <=> UDP-3-O-(3-hydroxytetradecanoyl)-D-glucosamine. UDP-3-O-(3-hydroxytetradecanoyl)-N-acetylglucosamine + H2O <=> UDP-3-O-(3-hydroxytetradecanoyl)-D-glucosamine + Acetate (R04587, EC 3.5.1.108). Catalysed by UDP-3-O-[3-hydroxymyristoyl] N-acetylglucosamine deacetylase: lpxC (ACQY1X_22895).
* UDP-2,3-bis(3-hydroxytetradecanoyl)glucosamine + Lipid X <=> Lipid A disaccharide. UDP-2,3-bis(3-hydroxytetradecanoyl)glucosamine + Lipid X <=> UDP + Lipid A disaccharide (R04606, EC 2.4.1.182). Catalysed by lipid-A-disaccharide synthase: lpxB (ACQY1X_06980).
* D-Ribulose 1,5-bisphosphate <=> 2-Phosphoglycolate + 3-Phospho-D-glycerate. D-Ribulose 1,5-bisphosphate + Oxygen <=> 3-Phospho-D-glycerate + 2-Phosphoglycolate (R03140, EC 4.1.1.39). Catalysed by ribulose-bisphosphate carboxylase small chain: ACQY1X_07450.
* Glycolate + Oxygen <=> Glyoxylate + Hydrogen peroxide (R00475, EC 1.1.3.15). Catalysed by glycolate dehydrogenase FAD-linked subunit: glcD (ACQY1X_01725).
* Enoylglutaryl-[acp] methyl ester <=> Glutaryl-[acp] methyl ester. Enoylglutaryl-[acp] methyl ester + NADPH + H+ <=> Glutaryl-[acp] methyl ester + NADP+ (R10118, EC 1.3.1.10). Catalysed by enoyl-[acyl-carrier protein] reductase I: fabI.
* Enoylpimeloyl-[acp] methyl ester <=> Pimeloyl-[acyl-carrier protein] methyl ester. Enoylpimeloyl-[acp] methyl ester + NADPH + H+ <=> Pimeloyl-[acyl-carrier protein] methyl ester + NADP+ (R10122, EC 1.3.1.10). Catalysed by enoyl-[acyl-carrier protein] reductase I: fabI.
* GTP <=> 2,5-Diamino-6-(5-phospho-D-ribosylamino)pyrimidin-4(3H)-one. GTP + 4 H2O <=> Formate + 2,5-Diamino-6-(5-phospho-D-ribosylamino)pyrimidin-4(3H)-one + 2 Orthophosphate (R00425, EC 3.5.4.25). Catalysed by 3,4-dihydroxy 2-butanone 4-phosphate synthase / GTP cyclohydrolase II: ribBA (ACQY1X_02335).
* 2,5-Diamino-6-(5-phospho-D-ribosylamino)pyrimidin-4(3H)-one <=> 5-Amino-6-(5'-phosphoribosylamino)uracil. 2,5-Diamino-6-(5-phospho-D-ribosylamino)pyrimidin-4(3H)-one + H2O <=> 5-Amino-6-(5'-phosphoribosylamino)uracil + Ammonia (R03459, EC 3.5.4.26). Catalysed by diaminohydroxyphosphoribosylaminopyrimidine deaminase / 5-amino-6-(5-phosphoribosylamino)uracil reductase: ribD (ACQY1X_05230).
* 5-Amino-6-(5'-phosphoribosylamino)uracil <=> 5-Amino-6-(5'-phospho-D-ribitylamino)uracil. 5-Amino-6-(5'-phospho-D-ribitylamino)uracil + NADP+ <=> 5-Amino-6-(5'-phosphoribosylamino)uracil + NADPH + H+ (R03458, EC 1.1.1.193). Catalysed by diaminohydroxyphosphoribosylaminopyrimidine deaminase / 5-amino-6-(5-phosphoribosylamino)uracil reductase: ribD.
* D-Ribulose 5-phosphate <=> L-3,4-Dihydroxybutan-2-one 4-phosphate. D-Ribulose 5-phosphate <=> L-3,4-Dihydroxybutan-2-one 4-phosphate + Formate (R07281, EC 4.1.99.12). Catalysed by 3,4-dihydroxy 2-butanone 4-phosphate synthase / GTP cyclohydrolase II: ribBA.
* 5-Amino-6-(1-D-ribitylamino)uracil + L-3,4-Dihydroxybutan-2-one 4-phosphate <=> 6,7-Dimethyl-8-(D-ribityl)lumazine. 5-Amino-6-(1-D-ribitylamino)uracil + L-3,4-Dihydroxybutan-2-one 4-phosphate <=> 6,7-Dimethyl-8-(D-ribityl)lumazine + 2 H2O + Orthophosphate (R04457, EC 2.5.1.78). Catalysed by 6,7-dimethyl-8-ribityllumazine synthase: ribH (ACQY1X_13425).
* 1-Deoxy-D-xylulose 5-phosphate + Iminoglycine + Thiocarboxy-[sulfur-carrier protein] <=> 2-[(2R,5Z)-2-Carboxy-4-methylthiazol-5(2H)-ylidene]ethyl phosphate. 1-Deoxy-D-xylulose 5-phosphate + Iminoglycine + Thiocarboxy-[sulfur-carrier protein] <=> 2-[(2R,5Z)-2-Carboxy-4-methylthiazol-5(2H)-ylidene]ethyl phosphate + Sulfur-carrier protein + 2 H2O (R10247, EC 2.8.1.10). Catalysed by thiazole synthase: thiO (ACQY1X_04225).
* Aminoimidazole ribotide <=> 4-Amino-2-methyl-5-(phosphooxymethyl)pyrimidine. Aminoimidazole ribotide + S-Adenosyl-L-methionine <=> 4-Amino-2-methyl-5-(phosphooxymethyl)pyrimidine + 5'-Deoxyadenosine + L-Methionine + Formate + CO (R03472, EC 4.1.99.17). Catalysed by phosphomethylpyrimidine synthase: thiC (ACQY1X_01095).
* Thiamin monophosphate <=> Thiamin diphosphate. ATP + Thiamin monophosphate <=> ADP + Thiamin diphosphate (R00617, EC 2.7.4.16). Catalysed by thiamine-monophosphate kinase: thiL (ACQY1X_08030).
* (2S,4S)-4-Hydroxy-2,3,4,5-tetrahydrodipicolinate <=> 2,3,4,5-Tetrahydrodipicolinate. 2,3,4,5-Tetrahydrodipicolinate + NAD+ + H2O <=> (2S,4S)-4-Hydroxy-2,3,4,5-tetrahydrodipicolinate + NADH + H+ (R04198, EC 1.17.1.8). Catalysed by 4-hydroxy-tetrahydrodipicolinate reductase: dapB (ACQY1X_22720).
* (2S,4S)-4-Hydroxy-2,3,4,5-tetrahydrodipicolinate <=> 2,3,4,5-Tetrahydrodipicolinate. 2,3,4,5-Tetrahydrodipicolinate + NADP+ + H2O <=> (2S,4S)-4-Hydroxy-2,3,4,5-tetrahydrodipicolinate + NADPH + H+ (R04199, EC 1.17.1.8). Catalysed by 4-hydroxy-tetrahydrodipicolinate reductase: dapB.
* LL-2,6-Diaminoheptanedioate <=> meso-2,6-Diaminoheptanedioate (R02735, EC 5.1.1.7). Catalysed by diaminopimelate epimerase: dapF (ACQY1X_05550).
* L-Homoserine <=> O-Succinyl-L-homoserine. Succinyl-CoA + L-Homoserine <=> CoA + O-Succinyl-L-homoserine (R01777, EC 2.3.1.46). Catalysed by homoserine O-acetyltransferase/O-succinyltransferase: metX (ACQY1X_09820).
* L-Homoserine <=> O-Phospho-L-homoserine. ATP + L-Homoserine <=> ADP + O-Phospho-L-homoserine (R01771, EC 2.7.1.39). Catalysed by homoserine kinase: thrB (ACQY1X_12445).
* L-Homocysteine <=> L-Methionine. 5-Methyltetrahydrofolate + L-Homocysteine <=> Tetrahydrofolate + L-Methionine (R00946, EC 2.1.1.13). Catalysed by 5-methyltetrahydrofolate--homocysteine methyltransferase: metH (ACQY1X_02310).
* Quinolinate <=> Nicotinate D-ribonucleotide. Nicotinate D-ribonucleotide + Diphosphate + CO2 <=> Quinolinate + 5-Phospho-alpha-D-ribose 1-diphosphate (R03348, EC 2.4.2.19). Catalysed by nicotinate-nucleotide pyrophosphorylase (carboxylating): nadC (ACQY1X_05935).
* (Z)-But-2-ene-1,2,3-tricarboxylate <=> (2S,3R)-3-Hydroxybutane-1,2,3-tricarboxylate. (2S,3R)-3-Hydroxybutane-1,2,3-tricarboxylate <=> (Z)-But-2-ene-1,2,3-tricarboxylate + H2O (R04425, EC 4.2.1.99). Catalysed by aconitate hydratase 2 / 2-methylisocitrate dehydratase: acnB.
* N-Acetyl-L-glutamate <=> N-Acetyl-L-glutamate 5-phosphate. ATP + N-Acetyl-L-glutamate <=> ADP + N-Acetyl-L-glutamate 5-phosphate (R02649, EC 2.7.2.8). Catalysed by acetylglutamate kinase: argB (ACQY1X_02365).
* N-Acetyl-L-glutamate 5-phosphate <=> N-Acetyl-L-glutamate 5-semialdehyde. N-Acetyl-L-glutamate 5-semialdehyde + Orthophosphate + NADP+ <=> N-Acetyl-L-glutamate 5-phosphate + NADPH + H+ (R03443, EC 1.2.1.38). Catalysed by N-acetyl-gamma-glutamyl-phosphate reductase: argC (ACQY1X_13570).
* Indoleglycerol phosphate <=> Indole. Indoleglycerol phosphate <=> Indole + D-Glyceraldehyde 3-phosphate (R02340, EC 4.2.1.20). Catalysed by tryptophan synthase alpha chain: trpA.
